AGORA2 Escherichia coli KTE180: Taurine and hypotaurine metabolism
Organism: Escherichia coli KTE180
3 reactions and 7 genes.

1. 3-Sulfoalanine Carboxy-Lyase, EC 4.1.1.15, 4.1.1.29
   L-cysteate(1-) + H+ -> CO2 + Taurine  (cytosol)
   Genes: WP_001295380.1 or WP_000978670.1

2. L-arginine:taurine amidinotransferase
   L-arginine + Taurine <-> Ornithine + Taurocyamine  (cytosol)
   Genes: WKY_RS19825 or WKY_RS00725 or WKY_RS11195 or WKY_RS03460

3. Hypotaurine:NAD+ Oxidoreductase
   H2O + Hypotaurine + NAD+ <-> H+ + NADH + Taurine  (cytosol)
   Genes: WP_000160799.1

Genes: WP_001295380.1, WP_000978670.1, WKY_RS19825, WKY_RS00725, WKY_RS11195, WKY_RS03460, WP_000160799.1